One subsystem of modelKMX_PH20 (edkerk/pcSecYeastSpecies), a genome-scale metabolic model of an organism or community that the file does not name: 21473 reactions and 269 genes (part 32 of 102).
The model file names no subsystems; reactions are grouped by the subsystem or pathway that their identifiers have in BiGG, VMH, KEGG or MetaCyc, so a group may be only a fragment of its pathway.

- 3 H2O[endoplasmic reticulum] + KLMA_80049_M9 [endoplasmic reticulum] -> 3 D-mannose [endoplasmic reticulum] + KLMA_80049_M8 [endoplasmic reticulum]. KLMA_80049_ERNG_FLIV_NG_Mns1p_complex ER demanosylation I, no gene assigned.
- H2O[endoplasmic reticulum] + GTP [endoplasmic reticulum] + KLMA_80049_M8 [endoplasmic reticulum] -> H+[endoplasmic reticulum] + GDP [endoplasmic reticulum] + phosphate [endoplasmic reticulum] + KLMA_80049_M8_COP_coated [endoplasmic reticulum]. KLMA_80049_M8_COPII_TransM_ERGL1B_sec_Sec12p_Sar1p_Sec23p_Sec24p_Bet1p_Bos1p_complex Pre budding complex forming for soluble proteins, no gene assigned.
- KLMA_80049_M8_COP_coated [endoplasmic reticulum] -> KLMA 80049 M8 COP coated [cytoplasm]. KLMA_80049_M8_COPII_common_ERGLA_Sec12p_Sar1p_Sec23p_Sec24p_Erv29p COPII formation, no gene assigned.
- H2O [cytoplasm] + GTP [cytoplasm] + KLMA 80049 M8 COP coated [cytoplasm] -> H+ [cytoplasm] + phosphate [cytoplasm] + GDP [cytoplasm] + KLMA 80049 M8[Golgi] [Golgi]. KLMA_80049_M8_COPII_common_ERGLA_Ypt1p_Uso1p_bug1p_Bet3p_Bet5p_Trs20p_Trs23p_Trs31p_Trs33p COPII fusion, no gene assigned.
- 13 H2O[endoplasmic reticulum] + 13 ATP [endoplasmic reticulum] + KLMA_80049_M9 [endoplasmic reticulum] -> 13 H+[endoplasmic reticulum] + 13 phosphate [endoplasmic reticulum] + 13 ADP [endoplasmic reticulum] + KLMA_80049_M9_misf [endoplasmic reticulum]. KLMA 80049 M9 ERAD misfold sec Kar2p complex, no gene assigned.
- 3 H2O[endoplasmic reticulum] + KLMA_80049_M9_misf_G1 [endoplasmic reticulum] -> 3 D-mannose [endoplasmic reticulum] + KLMA_80049_M9_misf_G2 [endoplasmic reticulum]. KLMA_80049_M9_ER demanosylation_s_ERAD3A_sec_Mns1p_complex, no gene assigned.
- 3 H2O[endoplasmic reticulum] + KLMA_80049_M9_misf_G2 [endoplasmic reticulum] -> 3 D-mannose [endoplasmic reticulum] + KLMA_80049_M9_misf_G3 [endoplasmic reticulum]. KLMA_80049_M9_ERNG_FL_NG_Htm1p_Pdi1P complex ER demanosylation, no gene assigned.
- 130 H2O[endoplasmic reticulum] + 130 ATP [endoplasmic reticulum] + KLMA_80049_M9_misf2 [endoplasmic reticulum] -> 130 H+[endoplasmic reticulum] + 130 phosphate [endoplasmic reticulum] + 130 ADP [endoplasmic reticulum] + KLMA_80049_M9_misfolding_acc [endoplasmic reticulum]. KLMA 80049 M9 cycle accumulation sec acc kar2p complex, no gene assigned.
- 14 H2O[endoplasmic reticulum] + 14 ATP [endoplasmic reticulum] + KLMA_80054 [endoplasmic reticulum] -> 14 H+[endoplasmic reticulum] + 14 phosphate [endoplasmic reticulum] + 14 ADP [endoplasmic reticulum] + KLMA_80054_misf [endoplasmic reticulum]. KLMA 80054 ERAD misfold sec Kar2p complex, no gene assigned.
- 140 H2O[endoplasmic reticulum] + 140 ATP [endoplasmic reticulum] + KLMA_80054_misf2 [endoplasmic reticulum] -> 140 H+[endoplasmic reticulum] + 140 phosphate [endoplasmic reticulum] + 140 ADP [endoplasmic reticulum] + KLMA_80054_misfolding_acc [endoplasmic reticulum]. KLMA 80054 cycle accumulation sec acc kar2p complex, no gene assigned.
- H2O[endoplasmic reticulum] + GTP [endoplasmic reticulum] + KLMA_80054 [endoplasmic reticulum] -> H+[endoplasmic reticulum] + GDP [endoplasmic reticulum] + phosphate [endoplasmic reticulum] + KLMA_80054_COP_coated [endoplasmic reticulum]. KLMA_80054_COPII_TransM_ERGL1B_sec_Sec12p_Sar1p_Sec23p_Sec24p_Bet1p_Bos1p_complex Pre budding complex forming for soluble proteins, no gene assigned.
- KLMA_80054_COP_coated [endoplasmic reticulum] -> KLMA 80054 COP coated [cytoplasm]. KLMA_80054_COPII_common_ERGLA_Sec12p_Sar1p_Sec23p_Sec24p_Erv29p COPII formation, no gene assigned.
- H2O [cytoplasm] + GTP [cytoplasm] + KLMA 80054 COP coated [cytoplasm] -> H+ [cytoplasm] + phosphate [cytoplasm] + GDP [cytoplasm] + KLMA_80054[Golgi] [Golgi]. KLMA_80054_COPII_common_ERGLA_Ypt1p_Uso1p_bug1p_Bet3p_Bet5p_Trs20p_Trs23p_Trs31p_Trs33p COPII fusion, no gene assigned.
- H2O[endoplasmic reticulum] + KLMA_80062_G3M9 [endoplasmic reticulum] -> D-glucose[endoplasmic reticulum] + KLMA_80062_G2M9 [endoplasmic reticulum]. KLMA_80062_ERNG_FLI_NG_Cwh41p_complex ER Glycan trimming I, no gene assigned.
- H2O[endoplasmic reticulum] + KLMA_80062_G2M9 [endoplasmic reticulum] -> D-glucose[endoplasmic reticulum] + KLMA_80062_G1M9 [endoplasmic reticulum]. KLMA_80062_ERNG_FLII_NG_Rot2p_complex ER Glycan trimming II, no gene assigned.
- H2O[endoplasmic reticulum] + KLMA_80062_G1M9 [endoplasmic reticulum] -> D-glucose[endoplasmic reticulum] + KLMA_80062_M9 [endoplasmic reticulum]. KLMA_80062_ERNG_FLIII_NG_Rot2p_complex ER Glycan trimming III, no gene assigned.
- H2O[endoplasmic reticulum] + KLMA_80062_M9 [endoplasmic reticulum] -> D-mannose [endoplasmic reticulum] + KLMA_80062_M8 [endoplasmic reticulum]. KLMA_80062_ERNG_FLIV_NG_Mns1p_complex ER demanosylation I, no gene assigned.
- H2O[endoplasmic reticulum] + GTP [endoplasmic reticulum] + KLMA_80062_M8 [endoplasmic reticulum] -> H+[endoplasmic reticulum] + GDP [endoplasmic reticulum] + phosphate [endoplasmic reticulum] + KLMA_80062_M8_COP_coated [endoplasmic reticulum]. KLMA_80062_M8_COPII_TransM_ERGL1B_sec_Sec12p_Sar1p_Sec23p_Sec24p_Bet1p_Bos1p_complex Pre budding complex forming for soluble proteins, no gene assigned.
- KLMA_80062_M8_COP_coated [endoplasmic reticulum] -> KLMA 80062 M8 COP coated [cytoplasm]. KLMA_80062_M8_COPII_common_ERGLA_Sec12p_Sar1p_Sec23p_Sec24p_Erv29p COPII formation, no gene assigned.
- H2O [cytoplasm] + GTP [cytoplasm] + KLMA 80062 M8 COP coated [cytoplasm] -> H+ [cytoplasm] + phosphate [cytoplasm] + GDP [cytoplasm] + KLMA 80062 M8[Golgi] [Golgi]. KLMA_80062_M8_COPII_common_ERGLA_Ypt1p_Uso1p_bug1p_Bet3p_Bet5p_Trs20p_Trs23p_Trs31p_Trs33p COPII fusion, no gene assigned.
- 19 H2O[endoplasmic reticulum] + 19 ATP [endoplasmic reticulum] + KLMA_80062_M9 [endoplasmic reticulum] -> 19 H+[endoplasmic reticulum] + 19 phosphate [endoplasmic reticulum] + 19 ADP [endoplasmic reticulum] + KLMA_80062_M9_misf [endoplasmic reticulum]. KLMA 80062 M9 ERAD misfold sec Kar2p complex, no gene assigned.
- H2O[endoplasmic reticulum] + KLMA_80062_M9_misf_G1 [endoplasmic reticulum] -> D-mannose [endoplasmic reticulum] + KLMA_80062_M9_misf_G2 [endoplasmic reticulum]. KLMA_80062_M9_ER demanosylation_s_ERAD3A_sec_Mns1p_complex, no gene assigned.
- H2O[endoplasmic reticulum] + KLMA_80062_M9_misf_G2 [endoplasmic reticulum] -> D-mannose [endoplasmic reticulum] + KLMA_80062_M9_misf_G3 [endoplasmic reticulum]. KLMA_80062_M9_ERNG_FL_NG_Htm1p_Pdi1P complex ER demanosylation, no gene assigned.
- 190 H2O[endoplasmic reticulum] + 190 ATP [endoplasmic reticulum] + KLMA_80062_M9_misf2 [endoplasmic reticulum] -> 190 H+[endoplasmic reticulum] + 190 phosphate [endoplasmic reticulum] + 190 ADP [endoplasmic reticulum] + KLMA_80062_M9_misfolding_acc [endoplasmic reticulum]. KLMA 80062 M9 cycle accumulation sec acc kar2p complex, no gene assigned.
- 14 H2O[endoplasmic reticulum] + 14 ATP [endoplasmic reticulum] + KLMA_80063_OG_M1 [endoplasmic reticulum] -> 14 H+[endoplasmic reticulum] + 14 phosphate [endoplasmic reticulum] + 14 ADP [endoplasmic reticulum] + KLMA_80063_OG_M1_misf [endoplasmic reticulum]. KLMA 80063 OG M1 ERAD misfold sec Kar2p complex, no gene assigned.
- 140 H2O[endoplasmic reticulum] + 140 ATP [endoplasmic reticulum] + KLMA_80063_OG_M1_misf2 [endoplasmic reticulum] -> 140 H+[endoplasmic reticulum] + 140 phosphate [endoplasmic reticulum] + 140 ADP [endoplasmic reticulum] + KLMA_80063_OG_M1_misfolding_acc [endoplasmic reticulum]. KLMA 80063 OG M1 cycle accumulation sec acc kar2p complex, no gene assigned.
- H2O[endoplasmic reticulum] + GTP [endoplasmic reticulum] + KLMA_80063_OG_M1 [endoplasmic reticulum] -> H+[endoplasmic reticulum] + GDP [endoplasmic reticulum] + phosphate [endoplasmic reticulum] + KLMA_80063_OG_M1_COP_coated [endoplasmic reticulum]. KLMA_80063_OG_M1_COPII_TransM_ERGL1B_sec_Sec12p_Sar1p_Sec23p_Sec24p_Bet1p_Bos1p_complex Pre budding complex forming for soluble proteins, no gene assigned.
- KLMA_80063_OG_M1_COP_coated [endoplasmic reticulum] -> KLMA 80063 OG M1 COP coated [cytoplasm]. KLMA_80063_OG_M1_COPII_common_ERGLA_Sec12p_Sar1p_Sec23p_Sec24p_Erv29p COPII formation, no gene assigned.
- H2O [cytoplasm] + GTP [cytoplasm] + KLMA 80063 OG M1 COP coated [cytoplasm] -> H+ [cytoplasm] + phosphate [cytoplasm] + GDP [cytoplasm] + KLMA 80063 OG M1[Golgi] [Golgi]. KLMA_80063_OG_M1_COPII_common_ERGLA_Ypt1p_Uso1p_bug1p_Bet3p_Bet5p_Trs20p_Trs23p_Trs31p_Trs33p COPII fusion, no gene assigned.
- H2O[endoplasmic reticulum] + KLMA_80064_G3M9 [endoplasmic reticulum] -> D-glucose[endoplasmic reticulum] + KLMA_80064_G2M9 [endoplasmic reticulum]. KLMA_80064_ERNG_FLI_NG_Cwh41p_complex ER Glycan trimming I, no gene assigned.
- H2O[endoplasmic reticulum] + KLMA_80064_G2M9 [endoplasmic reticulum] -> D-glucose[endoplasmic reticulum] + KLMA_80064_G1M9 [endoplasmic reticulum]. KLMA_80064_ERNG_FLII_NG_Rot2p_complex ER Glycan trimming II, no gene assigned.
- H2O[endoplasmic reticulum] + KLMA_80064_G1M9 [endoplasmic reticulum] -> D-glucose[endoplasmic reticulum] + KLMA_80064_M9 [endoplasmic reticulum]. KLMA_80064_ERNG_FLIII_NG_Rot2p_complex ER Glycan trimming III, no gene assigned.
- H2O[endoplasmic reticulum] + KLMA_80064_M9 [endoplasmic reticulum] -> D-mannose [endoplasmic reticulum] + KLMA_80064_M8 [endoplasmic reticulum]. KLMA_80064_ERNG_FLIV_NG_Mns1p_complex ER demanosylation I, no gene assigned.
- H2O[endoplasmic reticulum] + GTP [endoplasmic reticulum] + KLMA_80064_M8 [endoplasmic reticulum] -> H+[endoplasmic reticulum] + GDP [endoplasmic reticulum] + phosphate [endoplasmic reticulum] + KLMA_80064_M8_COP_coated [endoplasmic reticulum]. KLMA_80064_M8_COPII_TransM_ERGL1B_sec_Sec12p_Sar1p_Sec23p_Sec24p_Bet1p_Bos1p_complex Pre budding complex forming for soluble proteins, no gene assigned.
- KLMA_80064_M8_COP_coated [endoplasmic reticulum] -> KLMA 80064 M8 COP coated [cytoplasm]. KLMA_80064_M8_COPII_common_ERGLA_Sec12p_Sar1p_Sec23p_Sec24p_Erv29p COPII formation, no gene assigned.
- H2O [cytoplasm] + GTP [cytoplasm] + KLMA 80064 M8 COP coated [cytoplasm] -> H+ [cytoplasm] + phosphate [cytoplasm] + GDP [cytoplasm] + KLMA 80064 M8[Golgi] [Golgi]. KLMA_80064_M8_COPII_common_ERGLA_Ypt1p_Uso1p_bug1p_Bet3p_Bet5p_Trs20p_Trs23p_Trs31p_Trs33p COPII fusion, no gene assigned.
- 19 H2O[endoplasmic reticulum] + 19 ATP [endoplasmic reticulum] + KLMA_80064_M9 [endoplasmic reticulum] -> 19 H+[endoplasmic reticulum] + 19 phosphate [endoplasmic reticulum] + 19 ADP [endoplasmic reticulum] + KLMA_80064_M9_misf [endoplasmic reticulum]. KLMA 80064 M9 ERAD misfold sec Kar2p complex, no gene assigned.
- H2O[endoplasmic reticulum] + KLMA_80064_M9_misf_G1 [endoplasmic reticulum] -> D-mannose [endoplasmic reticulum] + KLMA_80064_M9_misf_G2 [endoplasmic reticulum]. KLMA_80064_M9_ER demanosylation_s_ERAD3A_sec_Mns1p_complex, no gene assigned.
- H2O[endoplasmic reticulum] + KLMA_80064_M9_misf_G2 [endoplasmic reticulum] -> D-mannose [endoplasmic reticulum] + KLMA_80064_M9_misf_G3 [endoplasmic reticulum]. KLMA_80064_M9_ERNG_FL_NG_Htm1p_Pdi1P complex ER demanosylation, no gene assigned.
- 190 H2O[endoplasmic reticulum] + 190 ATP [endoplasmic reticulum] + KLMA_80064_M9_misf2 [endoplasmic reticulum] -> 190 H+[endoplasmic reticulum] + 190 phosphate [endoplasmic reticulum] + 190 ADP [endoplasmic reticulum] + KLMA_80064_M9_misfolding_acc [endoplasmic reticulum]. KLMA 80064 M9 cycle accumulation sec acc kar2p complex, no gene assigned.
- 8 H2O[endoplasmic reticulum] + 8 ATP [endoplasmic reticulum] + KLMA_80068 [endoplasmic reticulum] -> 8 H+[endoplasmic reticulum] + 8 phosphate [endoplasmic reticulum] + 8 ADP [endoplasmic reticulum] + KLMA_80068_misf [endoplasmic reticulum]. KLMA 80068 ERAD misfold sec Kar2p complex, no gene assigned.
- 80 H2O[endoplasmic reticulum] + 80 ATP [endoplasmic reticulum] + KLMA_80068_misf2 [endoplasmic reticulum] -> 80 H+[endoplasmic reticulum] + 80 phosphate [endoplasmic reticulum] + 80 ADP [endoplasmic reticulum] + KLMA_80068_misfolding_acc [endoplasmic reticulum]. KLMA 80068 cycle accumulation sec acc kar2p complex, no gene assigned.
- 6-O-2-O-((2-aminoethyl)phosphoryl)-alpha-D-mannosyl-(1-2)-{alpha-D-mannosyl-2-O-((2-aminoethyl)phosphoryl)-(1-2)-alpha-D-mannosyl-(1-6)-2-O-((2-aminoethyl)phosphoryl)-alpha-D-mannosyl-(1-4)-alpha-D-glucosaminyl}-O-acyl-1-phosphatidyl-1D-myo-inositol [endoplasmic reticulum] + KLMA_60419 [endoplasmic reticulum] -> H2O[endoplasmic reticulum] + KLMA_60419_GPI_G1 [endoplasmic reticulum]. KLMA_60419_GPI_the luminal part of the protein is attached to a GPI anchor via a phosphoethanolaminethe luminal part of the protein is attached to a GPI anchor via a phosphoethanolamine_GPIR_complex, no gene assigned.
- KLMA_60419_GPI_G1 [endoplasmic reticulum] -> palmitate [endoplasmic reticulum membrane] + KLMA_60419_GPI_G2 [endoplasmic reticulum]. KLMA_60419_GPI_removes the acyl chain from the inositol_Bst1p, no gene assigned.
- H2O[endoplasmic reticulum] + GTP [endoplasmic reticulum] + KLMA_80068 [endoplasmic reticulum] -> H+[endoplasmic reticulum] + GDP [endoplasmic reticulum] + phosphate [endoplasmic reticulum] + KLMA_80068_COP_coated [endoplasmic reticulum]. KLMA_80068_COPII_TransM_ERGL1B_sec_Sec12p_Sar1p_Sec23p_Sec24p_Bet1p_Bos1p_complex Pre budding complex forming for soluble proteins, no gene assigned.
- KLMA_80068_COP_coated [endoplasmic reticulum] -> KLMA 80068 COP coated [cytoplasm]. KLMA_80068_COPII_common_ERGLA_Sec12p_Sar1p_Sec23p_Sec24p_Erv29p COPII formation, no gene assigned.
- H2O [cytoplasm] + GTP [cytoplasm] + KLMA 80068 COP coated [cytoplasm] -> H+ [cytoplasm] + phosphate [cytoplasm] + GDP [cytoplasm] + KLMA_80068[Golgi] [Golgi]. KLMA_80068_COPII_common_ERGLA_Ypt1p_Uso1p_bug1p_Bet3p_Bet5p_Trs20p_Trs23p_Trs31p_Trs33p COPII fusion, no gene assigned.
- 5 H2O[endoplasmic reticulum] + KLMA_80071_OG_M1_G3M9 [endoplasmic reticulum] -> 5 D-glucose[endoplasmic reticulum] + KLMA_80071_OG_M1_G2M9 [endoplasmic reticulum]. KLMA_80071_OG_M1_ERNG_FLI_NG_Cwh41p_complex ER Glycan trimming I, no gene assigned.
- 5 H2O[endoplasmic reticulum] + KLMA_80071_OG_M1_G2M9 [endoplasmic reticulum] -> 5 D-glucose[endoplasmic reticulum] + KLMA_80071_OG_M1_G1M9 [endoplasmic reticulum]. KLMA_80071_OG_M1_ERNG_FLII_NG_Rot2p_complex ER Glycan trimming II, no gene assigned.
- 5 H2O[endoplasmic reticulum] + KLMA_80071_OG_M1_G1M9 [endoplasmic reticulum] -> 5 D-glucose[endoplasmic reticulum] + KLMA_80071_OG_M1_M9 [endoplasmic reticulum]. KLMA_80071_OG_M1_ERNG_FLIII_NG_Rot2p_complex ER Glycan trimming III, no gene assigned.
- 5 H2O[endoplasmic reticulum] + KLMA_80071_OG_M1_M9 [endoplasmic reticulum] -> 5 D-mannose [endoplasmic reticulum] + KLMA_80071_OG_M1_M8 [endoplasmic reticulum]. KLMA_80071_OG_M1_ERNG_FLIV_NG_Mns1p_complex ER demanosylation I, no gene assigned.
- H2O[endoplasmic reticulum] + GTP [endoplasmic reticulum] + KLMA_80071_OG_M1_M8 [endoplasmic reticulum] -> H+[endoplasmic reticulum] + GDP [endoplasmic reticulum] + phosphate [endoplasmic reticulum] + KLMA_80071_OG_M1_M8_COP_coated [endoplasmic reticulum]. KLMA_80071_OG_M1_M8_COPII_TransM_ERGL1B_sec_Sec12p_Sar1p_Sec23p_Sec24p_Bet1p_Bos1p_complex Pre budding complex forming for soluble proteins, no gene assigned.
- KLMA_80071_OG_M1_M8_COP_coated [endoplasmic reticulum] -> KLMA 80071 OG M1 M8 COP coated [cytoplasm]. KLMA_80071_OG_M1_M8_COPII_common_ERGLA_Sec12p_Sar1p_Sec23p_Sec24p_Erv29p COPII formation, no gene assigned.
- H2O [cytoplasm] + GTP [cytoplasm] + KLMA 80071 OG M1 M8 COP coated [cytoplasm] -> H+ [cytoplasm] + phosphate [cytoplasm] + GDP [cytoplasm] + KLMA 80071 OG M1 M8[Golgi] [Golgi]. KLMA_80071_OG_M1_M8_COPII_common_ERGLA_Ypt1p_Uso1p_bug1p_Bet3p_Bet5p_Trs20p_Trs23p_Trs31p_Trs33p COPII fusion, no gene assigned.
- 15 H2O[endoplasmic reticulum] + 15 ATP [endoplasmic reticulum] + KLMA_80071_OG_M1_M9 [endoplasmic reticulum] -> 15 H+[endoplasmic reticulum] + 15 phosphate [endoplasmic reticulum] + 15 ADP [endoplasmic reticulum] + KLMA_80071_OG_M1_M9_misf [endoplasmic reticulum]. KLMA 80071 OG M1 M9 ERAD misfold sec Kar2p complex, no gene assigned.
- 5 H2O[endoplasmic reticulum] + KLMA_80071_OG_M1_M9_misf_G1 [endoplasmic reticulum] -> 5 D-mannose [endoplasmic reticulum] + KLMA_80071_OG_M1_M9_misf_G2 [endoplasmic reticulum]. KLMA_80071_OG_M1_M9_ER demanosylation_s_ERAD3A_sec_Mns1p_complex, no gene assigned.
- 5 H2O[endoplasmic reticulum] + KLMA_80071_OG_M1_M9_misf_G2 [endoplasmic reticulum] -> 5 D-mannose [endoplasmic reticulum] + KLMA_80071_OG_M1_M9_misf_G3 [endoplasmic reticulum]. KLMA_80071_OG_M1_M9_ERNG_FL_NG_Htm1p_Pdi1P complex ER demanosylation, no gene assigned.
- 150 H2O[endoplasmic reticulum] + 150 ATP [endoplasmic reticulum] + KLMA_80071_OG_M1_M9_misf2 [endoplasmic reticulum] -> 150 H+[endoplasmic reticulum] + 150 phosphate [endoplasmic reticulum] + 150 ADP [endoplasmic reticulum] + KLMA_80071_OG_M1_M9_misfolding_acc [endoplasmic reticulum]. KLMA 80071 OG M1 M9 cycle accumulation sec acc kar2p complex, no gene assigned.
- 3 H2O[endoplasmic reticulum] + KLMA_80074_G3M9 [endoplasmic reticulum] -> 3 D-glucose[endoplasmic reticulum] + KLMA_80074_G2M9 [endoplasmic reticulum]. KLMA_80074_ERNG_FLI_NG_Cwh41p_complex ER Glycan trimming I, no gene assigned.
- 3 H2O[endoplasmic reticulum] + KLMA_80074_G2M9 [endoplasmic reticulum] -> 3 D-glucose[endoplasmic reticulum] + KLMA_80074_G1M9 [endoplasmic reticulum]. KLMA_80074_ERNG_FLII_NG_Rot2p_complex ER Glycan trimming II, no gene assigned.
- 3 H2O[endoplasmic reticulum] + KLMA_80074_G1M9 [endoplasmic reticulum] -> 3 D-glucose[endoplasmic reticulum] + KLMA_80074_M9 [endoplasmic reticulum]. KLMA_80074_ERNG_FLIII_NG_Rot2p_complex ER Glycan trimming III, no gene assigned.
- 3 H2O[endoplasmic reticulum] + KLMA_80074_M9 [endoplasmic reticulum] -> 3 D-mannose [endoplasmic reticulum] + KLMA_80074_M8 [endoplasmic reticulum]. KLMA_80074_ERNG_FLIV_NG_Mns1p_complex ER demanosylation I, no gene assigned.
- H2O[endoplasmic reticulum] + GTP [endoplasmic reticulum] + KLMA_80074_M8 [endoplasmic reticulum] -> H+[endoplasmic reticulum] + GDP [endoplasmic reticulum] + phosphate [endoplasmic reticulum] + KLMA_80074_M8_COP_coated [endoplasmic reticulum]. KLMA_80074_M8_COPII_TransM_ERGL1B_sec_Sec12p_Sar1p_Sec23p_Sec24p_Bet1p_Bos1p_complex Pre budding complex forming for soluble proteins, no gene assigned.
- KLMA_80074_M8_COP_coated [endoplasmic reticulum] -> KLMA 80074 M8 COP coated [cytoplasm]. KLMA_80074_M8_COPII_common_ERGLA_Sec12p_Sar1p_Sec23p_Sec24p_Erv29p COPII formation, no gene assigned.
- H2O [cytoplasm] + GTP [cytoplasm] + KLMA 80074 M8 COP coated [cytoplasm] -> H+ [cytoplasm] + phosphate [cytoplasm] + GDP [cytoplasm] + KLMA 80074 M8[Golgi] [Golgi]. KLMA_80074_M8_COPII_common_ERGLA_Ypt1p_Uso1p_bug1p_Bet3p_Bet5p_Trs20p_Trs23p_Trs31p_Trs33p COPII fusion, no gene assigned.
- 13 H2O[endoplasmic reticulum] + 13 ATP [endoplasmic reticulum] + KLMA_80074_M9 [endoplasmic reticulum] -> 13 H+[endoplasmic reticulum] + 13 phosphate [endoplasmic reticulum] + 13 ADP [endoplasmic reticulum] + KLMA_80074_M9_misf [endoplasmic reticulum]. KLMA 80074 M9 ERAD misfold sec Kar2p complex, no gene assigned.
- 3 H2O[endoplasmic reticulum] + KLMA_80074_M9_misf_G1 [endoplasmic reticulum] -> 3 D-mannose [endoplasmic reticulum] + KLMA_80074_M9_misf_G2 [endoplasmic reticulum]. KLMA_80074_M9_ER demanosylation_s_ERAD3A_sec_Mns1p_complex, no gene assigned.
- 3 H2O[endoplasmic reticulum] + KLMA_80074_M9_misf_G2 [endoplasmic reticulum] -> 3 D-mannose [endoplasmic reticulum] + KLMA_80074_M9_misf_G3 [endoplasmic reticulum]. KLMA_80074_M9_ERNG_FL_NG_Htm1p_Pdi1P complex ER demanosylation, no gene assigned.
- 130 H2O[endoplasmic reticulum] + 130 ATP [endoplasmic reticulum] + KLMA_80074_M9_misf2 [endoplasmic reticulum] -> 130 H+[endoplasmic reticulum] + 130 phosphate [endoplasmic reticulum] + 130 ADP [endoplasmic reticulum] + KLMA_80074_M9_misfolding_acc [endoplasmic reticulum]. KLMA 80074 M9 cycle accumulation sec acc kar2p complex, no gene assigned.
- 14 H2O[endoplasmic reticulum] + 14 ATP [endoplasmic reticulum] + KLMA_80101 [endoplasmic reticulum] -> 14 H+[endoplasmic reticulum] + 14 phosphate [endoplasmic reticulum] + 14 ADP [endoplasmic reticulum] + KLMA_80101_misf [endoplasmic reticulum]. KLMA 80101 ERAD misfold sec Kar2p complex, no gene assigned.
- 140 H2O[endoplasmic reticulum] + 140 ATP [endoplasmic reticulum] + KLMA_80101_misf2 [endoplasmic reticulum] -> 140 H+[endoplasmic reticulum] + 140 phosphate [endoplasmic reticulum] + 140 ADP [endoplasmic reticulum] + KLMA_80101_misfolding_acc [endoplasmic reticulum]. KLMA 80101 cycle accumulation sec acc kar2p complex, no gene assigned.
- H2O[endoplasmic reticulum] + GTP [endoplasmic reticulum] + KLMA_80101 [endoplasmic reticulum] -> H+[endoplasmic reticulum] + GDP [endoplasmic reticulum] + phosphate [endoplasmic reticulum] + KLMA_80101_COP_coated [endoplasmic reticulum]. KLMA_80101_COPII_TransM_ERGL1B_sec_Sec12p_Sar1p_Sec23p_Sec24p_Bet1p_Bos1p_complex Pre budding complex forming for soluble proteins, no gene assigned.
- KLMA_80101_COP_coated [endoplasmic reticulum] -> KLMA 80101 COP coated [cytoplasm]. KLMA_80101_COPII_common_ERGLA_Sec12p_Sar1p_Sec23p_Sec24p_Erv29p COPII formation, no gene assigned.
- H2O [cytoplasm] + GTP [cytoplasm] + KLMA 80101 COP coated [cytoplasm] -> H+ [cytoplasm] + phosphate [cytoplasm] + GDP [cytoplasm] + KLMA_80101[Golgi] [Golgi]. KLMA_80101_COPII_common_ERGLA_Ypt1p_Uso1p_bug1p_Bet3p_Bet5p_Trs20p_Trs23p_Trs31p_Trs33p COPII fusion, no gene assigned.
- 2 H2O[endoplasmic reticulum] + KLMA_80106_G3M9 [endoplasmic reticulum] -> 2 D-glucose[endoplasmic reticulum] + KLMA_80106_G2M9 [endoplasmic reticulum]. KLMA_80106_ERNG_FLI_NG_Cwh41p_complex ER Glycan trimming I, no gene assigned.
- 2 H2O[endoplasmic reticulum] + KLMA_80106_G2M9 [endoplasmic reticulum] -> 2 D-glucose[endoplasmic reticulum] + KLMA_80106_G1M9 [endoplasmic reticulum]. KLMA_80106_ERNG_FLII_NG_Rot2p_complex ER Glycan trimming II, no gene assigned.
- 2 H2O[endoplasmic reticulum] + KLMA_80106_G1M9 [endoplasmic reticulum] -> 2 D-glucose[endoplasmic reticulum] + KLMA_80106_M9 [endoplasmic reticulum]. KLMA_80106_ERNG_FLIII_NG_Rot2p_complex ER Glycan trimming III, no gene assigned.
- 2 H2O[endoplasmic reticulum] + KLMA_80106_M9 [endoplasmic reticulum] -> 2 D-mannose [endoplasmic reticulum] + KLMA_80106_M8 [endoplasmic reticulum]. KLMA_80106_ERNG_FLIV_NG_Mns1p_complex ER demanosylation I, no gene assigned.
- H2O[endoplasmic reticulum] + GTP [endoplasmic reticulum] + KLMA_80106_M8 [endoplasmic reticulum] -> H+[endoplasmic reticulum] + GDP [endoplasmic reticulum] + phosphate [endoplasmic reticulum] + KLMA_80106_M8_COP_coated [endoplasmic reticulum]. KLMA_80106_M8_COPII_TransM_ERGL1B_sec_Sec12p_Sar1p_Sec23p_Sec24p_Bet1p_Bos1p_complex Pre budding complex forming for soluble proteins, no gene assigned.
- KLMA_80106_M8_COP_coated [endoplasmic reticulum] -> KLMA 80106 M8 COP coated [cytoplasm]. KLMA_80106_M8_COPII_common_ERGLA_Sec12p_Sar1p_Sec23p_Sec24p_Erv29p COPII formation, no gene assigned.
- H2O [cytoplasm] + GTP [cytoplasm] + KLMA 80106 M8 COP coated [cytoplasm] -> H+ [cytoplasm] + phosphate [cytoplasm] + GDP [cytoplasm] + KLMA 80106 M8[Golgi] [Golgi]. KLMA_80106_M8_COPII_common_ERGLA_Ypt1p_Uso1p_bug1p_Bet3p_Bet5p_Trs20p_Trs23p_Trs31p_Trs33p COPII fusion, no gene assigned.
- 7 H2O[endoplasmic reticulum] + 7 ATP [endoplasmic reticulum] + KLMA_80106_M9 [endoplasmic reticulum] -> 7 H+[endoplasmic reticulum] + 7 phosphate [endoplasmic reticulum] + 7 ADP [endoplasmic reticulum] + KLMA_80106_M9_misf [endoplasmic reticulum]. KLMA 80106 M9 ERAD misfold sec Kar2p complex, no gene assigned.
- 2 H2O[endoplasmic reticulum] + KLMA_80106_M9_misf_G1 [endoplasmic reticulum] -> 2 D-mannose [endoplasmic reticulum] + KLMA_80106_M9_misf_G2 [endoplasmic reticulum]. KLMA_80106_M9_ER demanosylation_s_ERAD3A_sec_Mns1p_complex, no gene assigned.
- 2 H2O[endoplasmic reticulum] + KLMA_80106_M9_misf_G2 [endoplasmic reticulum] -> 2 D-mannose [endoplasmic reticulum] + KLMA_80106_M9_misf_G3 [endoplasmic reticulum]. KLMA_80106_M9_ERNG_FL_NG_Htm1p_Pdi1P complex ER demanosylation, no gene assigned.
- 70 H2O[endoplasmic reticulum] + 70 ATP [endoplasmic reticulum] + KLMA_80106_M9_misf2 [endoplasmic reticulum] -> 70 H+[endoplasmic reticulum] + 70 phosphate [endoplasmic reticulum] + 70 ADP [endoplasmic reticulum] + KLMA_80106_M9_misfolding_acc [endoplasmic reticulum]. KLMA 80106 M9 cycle accumulation sec acc kar2p complex, no gene assigned.
- H2O[endoplasmic reticulum] + KLMA_80122_GPI_G2 [endoplasmic reticulum] -> oleate [endoplasmic reticulum] + KLMA_80122_GPI_G3 [endoplasmic reticulum]. KLMA_80122_GPI_removal of the unsaturated acyl chain at the sn-2 position of diacylglycerol to form lyso-GPI_Per1p, no gene assigned.
- H2O[endoplasmic reticulum] + KLMA_80122_GPI_G6_OG_M1_M9_misf_G1 [endoplasmic reticulum] -> D-mannose [endoplasmic reticulum] + KLMA_80122_GPI_G6_OG_M1_M9_misf_G2 [endoplasmic reticulum]. KLMA_80122_GPI_G6_OG_M1_M9_ER demanosylation_s_ERAD3A_sec_Mns1p_complex, no gene assigned.
- H2O[endoplasmic reticulum] + KLMA_80122_GPI_G6_OG_M1_M9_misf_G2 [endoplasmic reticulum] -> D-mannose [endoplasmic reticulum] + KLMA_80122_GPI_G6_OG_M1_M9_misf_G3 [endoplasmic reticulum]. KLMA_80122_GPI_G6_OG_M1_M9_ERNG_FL_NG_Htm1p_Pdi1P complex ER demanosylation, no gene assigned.
- H2O[endoplasmic reticulum] + KLMA_80122_GPI_G6_OG_M1_M9_misf_G3 [endoplasmic reticulum] -> 6-O-2-O-alpha-D-mannosyl-(1-2)-{alpha-D-mannosyl-2-O-((2-aminoethyl)phosphoryl)-(1-2)-alpha-D-mannosyl-(1-6)-2-O-((2-aminoethyl)phosphoryl)-alpha-D-mannosyl-(1-4)-alpha-D-glucosaminyl}-O-inositol-P-ceramide C (C26) [endoplasmic reticulum] + KLMA_80122_GPI_G6_OG_M1_M9_misf_G4 [endoplasmic reticulum]. KLMA 80122 GPI G6 OG M1 M9 GPImisfoldII, no gene assigned.
- 100 H2O[endoplasmic reticulum] + 100 ATP [endoplasmic reticulum] + KLMA_80122_GPI_G6_OG_M1_M9_misf2 [endoplasmic reticulum] -> 100 H+[endoplasmic reticulum] + 100 phosphate [endoplasmic reticulum] + 100 ADP [endoplasmic reticulum] + KLMA_80122_GPI_G6_OG_M1_M9_misfolding_acc [endoplasmic reticulum]. KLMA 80122 GPI G6 OG M1 M9 cycle accumulation sec acc kar2p complex, no gene assigned.
- H2O[endoplasmic reticulum] + KLMA_80123_G3M9 [endoplasmic reticulum] -> D-glucose[endoplasmic reticulum] + KLMA_80123_G2M9 [endoplasmic reticulum]. KLMA_80123_ERNG_FLI_NG_Cwh41p_complex ER Glycan trimming I, no gene assigned.
- H2O[endoplasmic reticulum] + KLMA_80123_G2M9 [endoplasmic reticulum] -> D-glucose[endoplasmic reticulum] + KLMA_80123_G1M9 [endoplasmic reticulum]. KLMA_80123_ERNG_FLII_NG_Rot2p_complex ER Glycan trimming II, no gene assigned.
- H2O[endoplasmic reticulum] + KLMA_80123_G1M9 [endoplasmic reticulum] -> D-glucose[endoplasmic reticulum] + KLMA_80123_M9 [endoplasmic reticulum]. KLMA_80123_ERNG_FLIII_NG_Rot2p_complex ER Glycan trimming III, no gene assigned.
- H2O[endoplasmic reticulum] + KLMA_80123_M9 [endoplasmic reticulum] -> D-mannose [endoplasmic reticulum] + KLMA_80123_M8 [endoplasmic reticulum]. KLMA_80123_ERNG_FLIV_NG_Mns1p_complex ER demanosylation I, no gene assigned.
- H2O[endoplasmic reticulum] + GTP [endoplasmic reticulum] + KLMA_80123_M8 [endoplasmic reticulum] -> H+[endoplasmic reticulum] + GDP [endoplasmic reticulum] + phosphate [endoplasmic reticulum] + KLMA_80123_M8_COP_coated [endoplasmic reticulum]. KLMA_80123_M8_COPII_TransM_ERGL1B_sec_Sec12p_Sar1p_Sec23p_Sec24p_Bet1p_Bos1p_complex Pre budding complex forming for soluble proteins, no gene assigned.
- KLMA_80123_M8_COP_coated [endoplasmic reticulum] -> KLMA 80123 M8 COP coated [cytoplasm]. KLMA_80123_M8_COPII_common_ERGLA_Sec12p_Sar1p_Sec23p_Sec24p_Erv29p COPII formation, no gene assigned.
- H2O [cytoplasm] + GTP [cytoplasm] + KLMA 80123 M8 COP coated [cytoplasm] -> H+ [cytoplasm] + phosphate [cytoplasm] + GDP [cytoplasm] + KLMA 80123 M8[Golgi] [Golgi]. KLMA_80123_M8_COPII_common_ERGLA_Ypt1p_Uso1p_bug1p_Bet3p_Bet5p_Trs20p_Trs23p_Trs31p_Trs33p COPII fusion, no gene assigned.
- 10 H2O[endoplasmic reticulum] + 10 ATP [endoplasmic reticulum] + KLMA_80123_M9 [endoplasmic reticulum] -> 10 H+[endoplasmic reticulum] + 10 phosphate [endoplasmic reticulum] + 10 ADP [endoplasmic reticulum] + KLMA_80123_M9_misf [endoplasmic reticulum]. KLMA 80123 M9 ERAD misfold sec Kar2p complex, no gene assigned.
- H2O[endoplasmic reticulum] + KLMA_80123_M9_misf_G1 [endoplasmic reticulum] -> D-mannose [endoplasmic reticulum] + KLMA_80123_M9_misf_G2 [endoplasmic reticulum]. KLMA_80123_M9_ER demanosylation_s_ERAD3A_sec_Mns1p_complex, no gene assigned.
- H2O[endoplasmic reticulum] + KLMA_80123_M9_misf_G2 [endoplasmic reticulum] -> D-mannose [endoplasmic reticulum] + KLMA_80123_M9_misf_G3 [endoplasmic reticulum]. KLMA_80123_M9_ERNG_FL_NG_Htm1p_Pdi1P complex ER demanosylation, no gene assigned.
- 100 H2O[endoplasmic reticulum] + 100 ATP [endoplasmic reticulum] + KLMA_80123_M9_misf2 [endoplasmic reticulum] -> 100 H+[endoplasmic reticulum] + 100 phosphate [endoplasmic reticulum] + 100 ADP [endoplasmic reticulum] + KLMA_80123_M9_misfolding_acc [endoplasmic reticulum]. KLMA 80123 M9 cycle accumulation sec acc kar2p complex, no gene assigned.
- 3 H2O[endoplasmic reticulum] + KLMA_80151_G3M9 [endoplasmic reticulum] -> 3 D-glucose[endoplasmic reticulum] + KLMA_80151_G2M9 [endoplasmic reticulum]. KLMA_80151_ERNG_FLI_NG_Cwh41p_complex ER Glycan trimming I, no gene assigned.
- 3 H2O[endoplasmic reticulum] + KLMA_80151_G2M9 [endoplasmic reticulum] -> 3 D-glucose[endoplasmic reticulum] + KLMA_80151_G1M9 [endoplasmic reticulum]. KLMA_80151_ERNG_FLII_NG_Rot2p_complex ER Glycan trimming II, no gene assigned.
- 3 H2O[endoplasmic reticulum] + KLMA_80151_G1M9 [endoplasmic reticulum] -> 3 D-glucose[endoplasmic reticulum] + KLMA_80151_M9 [endoplasmic reticulum]. KLMA_80151_ERNG_FLIII_NG_Rot2p_complex ER Glycan trimming III, no gene assigned.
- 3 H2O[endoplasmic reticulum] + KLMA_80151_M9 [endoplasmic reticulum] -> 3 D-mannose [endoplasmic reticulum] + KLMA_80151_M8 [endoplasmic reticulum]. KLMA_80151_ERNG_FLIV_NG_Mns1p_complex ER demanosylation I, no gene assigned.
- H2O[endoplasmic reticulum] + GTP [endoplasmic reticulum] + KLMA_80151_M8 [endoplasmic reticulum] -> H+[endoplasmic reticulum] + GDP [endoplasmic reticulum] + phosphate [endoplasmic reticulum] + KLMA_80151_M8_COP_coated [endoplasmic reticulum]. KLMA_80151_M8_s_COPII_normal_ERGL1A_sec_Sec12p_Sar1p_Sec23p_Sec24p_Erv29p_Bet1p_Bos1p_complex Pre budding complex forming for soluble proteins, no gene assigned.
- KLMA_80151_M8_COP_coated [endoplasmic reticulum] -> KLMA 80151 M8 COP coated [cytoplasm]. KLMA_80151_M8_COPII_common_ERGLA_Sec12p_Sar1p_Sec23p_Sec24p_Erv29p COPII formation, no gene assigned.
- H2O [cytoplasm] + GTP [cytoplasm] + KLMA 80151 M8 COP coated [cytoplasm] -> H+ [cytoplasm] + phosphate [cytoplasm] + GDP [cytoplasm] + KLMA 80151 M8[Golgi] [Golgi]. KLMA_80151_M8_COPII_common_ERGLA_Ypt1p_Uso1p_bug1p_Bet3p_Bet5p_Trs20p_Trs23p_Trs31p_Trs33p COPII fusion, no gene assigned.
- 14 H2O[endoplasmic reticulum] + 14 ATP [endoplasmic reticulum] + KLMA_80151_M9 [endoplasmic reticulum] -> 14 H+[endoplasmic reticulum] + 14 phosphate [endoplasmic reticulum] + 14 ADP [endoplasmic reticulum] + KLMA_80151_M9_misf [endoplasmic reticulum]. KLMA 80151 M9 ERAD misfold sec Kar2p complex, no gene assigned.
- 6-O-2-O-((2-aminoethyl)phosphoryl)-alpha-D-mannosyl-(1-2)-{alpha-D-mannosyl-2-O-((2-aminoethyl)phosphoryl)-(1-2)-alpha-D-mannosyl-(1-6)-2-O-((2-aminoethyl)phosphoryl)-alpha-D-mannosyl-(1-4)-alpha-D-glucosaminyl}-O-acyl-1-phosphatidyl-1D-myo-inositol [endoplasmic reticulum] + KLMA_70218 [endoplasmic reticulum] -> H2O[endoplasmic reticulum] + KLMA_70218_GPI_G1 [endoplasmic reticulum]. KLMA_70218_GPI_the luminal part of the protein is attached to a GPI anchor via a phosphoethanolaminethe luminal part of the protein is attached to a GPI anchor via a phosphoethanolamine_GPIR_complex, no gene assigned.
- KLMA_70218_GPI_G1 [endoplasmic reticulum] -> palmitate [endoplasmic reticulum membrane] + KLMA_70218_GPI_G2 [endoplasmic reticulum]. KLMA_70218_GPI_removes the acyl chain from the inositol_Bst1p, no gene assigned.
- 3 H2O[endoplasmic reticulum] + KLMA_80151_M9_misf_G1 [endoplasmic reticulum] -> 3 D-mannose [endoplasmic reticulum] + KLMA_80151_M9_misf_G2 [endoplasmic reticulum]. KLMA_80151_M9_ER demanosylation_s_ERAD3A_sec_Mns1p_complex, no gene assigned.
- 3 H2O[endoplasmic reticulum] + KLMA_80151_M9_misf_G2 [endoplasmic reticulum] -> 3 D-mannose [endoplasmic reticulum] + KLMA_80151_M9_misf_G3 [endoplasmic reticulum]. KLMA_80151_M9_ERNG_FL_NG_Htm1p_Pdi1P complex ER demanosylation, no gene assigned.
- 140 H2O[endoplasmic reticulum] + 140 ATP [endoplasmic reticulum] + KLMA_80151_M9_misf2 [endoplasmic reticulum] -> 140 H+[endoplasmic reticulum] + 140 phosphate [endoplasmic reticulum] + 140 ADP [endoplasmic reticulum] + KLMA_80151_M9_misfolding_acc [endoplasmic reticulum]. KLMA 80151 M9 cycle accumulation sec acc kar2p complex, no gene assigned.
- 14 H2O[endoplasmic reticulum] + 14 ATP [endoplasmic reticulum] + KLMA_80174 [endoplasmic reticulum] -> 14 H+[endoplasmic reticulum] + 14 phosphate [endoplasmic reticulum] + 14 ADP [endoplasmic reticulum] + KLMA_80174_misf [endoplasmic reticulum]. KLMA 80174 ERAD misfold sec Kar2p complex, no gene assigned.
- 140 H2O[endoplasmic reticulum] + 140 ATP [endoplasmic reticulum] + KLMA_80174_misf2 [endoplasmic reticulum] -> 140 H+[endoplasmic reticulum] + 140 phosphate [endoplasmic reticulum] + 140 ADP [endoplasmic reticulum] + KLMA_80174_misfolding_acc [endoplasmic reticulum]. KLMA 80174 cycle accumulation sec acc kar2p complex, no gene assigned.
- H2O[endoplasmic reticulum] + GTP [endoplasmic reticulum] + KLMA_80174 [endoplasmic reticulum] -> H+[endoplasmic reticulum] + GDP [endoplasmic reticulum] + phosphate [endoplasmic reticulum] + KLMA_80174_COP_coated [endoplasmic reticulum]. KLMA_80174_COPII_TransM_ERGL1B_sec_Sec12p_Sar1p_Sec23p_Sec24p_Bet1p_Bos1p_complex Pre budding complex forming for soluble proteins, no gene assigned.
- KLMA_80174_COP_coated [endoplasmic reticulum] -> KLMA 80174 COP coated [cytoplasm]. KLMA_80174_COPII_common_ERGLA_Sec12p_Sar1p_Sec23p_Sec24p_Erv29p COPII formation, no gene assigned.
- H2O [cytoplasm] + GTP [cytoplasm] + KLMA 80174 COP coated [cytoplasm] -> H+ [cytoplasm] + phosphate [cytoplasm] + GDP [cytoplasm] + KLMA_80174[Golgi] [Golgi]. KLMA_80174_COPII_common_ERGLA_Ypt1p_Uso1p_bug1p_Bet3p_Bet5p_Trs20p_Trs23p_Trs31p_Trs33p COPII fusion, no gene assigned.
- 13 H2O[endoplasmic reticulum] + 13 ATP [endoplasmic reticulum] + KLMA_80179 [endoplasmic reticulum] -> 13 H+[endoplasmic reticulum] + 13 phosphate [endoplasmic reticulum] + 13 ADP [endoplasmic reticulum] + KLMA_80179_misf [endoplasmic reticulum]. KLMA 80179 ERAD misfold sec Kar2p complex, no gene assigned.
- 130 H2O[endoplasmic reticulum] + 130 ATP [endoplasmic reticulum] + KLMA_80179_misf2 [endoplasmic reticulum] -> 130 H+[endoplasmic reticulum] + 130 phosphate [endoplasmic reticulum] + 130 ADP [endoplasmic reticulum] + KLMA_80179_misfolding_acc [endoplasmic reticulum]. KLMA 80179 cycle accumulation sec acc kar2p complex, no gene assigned.
- H2O[endoplasmic reticulum] + GTP [endoplasmic reticulum] + KLMA_80179 [endoplasmic reticulum] -> H+[endoplasmic reticulum] + GDP [endoplasmic reticulum] + phosphate [endoplasmic reticulum] + KLMA_80179_COP_coated [endoplasmic reticulum]. KLMA_80179_COPII_TransM_ERGL1B_sec_Sec12p_Sar1p_Sec23p_Sec24p_Bet1p_Bos1p_complex Pre budding complex forming for soluble proteins, no gene assigned.
- KLMA_80179_COP_coated [endoplasmic reticulum] -> KLMA 80179 COP coated [cytoplasm]. KLMA_80179_COPII_common_ERGLA_Sec12p_Sar1p_Sec23p_Sec24p_Erv29p COPII formation, no gene assigned.
- H2O [cytoplasm] + GTP [cytoplasm] + KLMA 80179 COP coated [cytoplasm] -> H+ [cytoplasm] + phosphate [cytoplasm] + GDP [cytoplasm] + KLMA_80179[Golgi] [Golgi]. KLMA_80179_COPII_common_ERGLA_Ypt1p_Uso1p_bug1p_Bet3p_Bet5p_Trs20p_Trs23p_Trs31p_Trs33p COPII fusion, no gene assigned.
- 8 H2O[endoplasmic reticulum] + 8 ATP [endoplasmic reticulum] + KLMA_80185 [endoplasmic reticulum] -> 8 H+[endoplasmic reticulum] + 8 phosphate [endoplasmic reticulum] + 8 ADP [endoplasmic reticulum] + KLMA_80185_misf [endoplasmic reticulum]. KLMA 80185 ERAD misfold sec Kar2p complex, no gene assigned.
- 80 H2O[endoplasmic reticulum] + 80 ATP [endoplasmic reticulum] + KLMA_80185_misf2 [endoplasmic reticulum] -> 80 H+[endoplasmic reticulum] + 80 phosphate [endoplasmic reticulum] + 80 ADP [endoplasmic reticulum] + KLMA_80185_misfolding_acc [endoplasmic reticulum]. KLMA 80185 cycle accumulation sec acc kar2p complex, no gene assigned.
- H2O[endoplasmic reticulum] + GTP [endoplasmic reticulum] + KLMA_80185 [endoplasmic reticulum] -> H+[endoplasmic reticulum] + GDP [endoplasmic reticulum] + phosphate [endoplasmic reticulum] + KLMA_80185_COP_coated [endoplasmic reticulum]. KLMA_80185_s_COPII_normal_ERGL1A_sec_Sec12p_Sar1p_Sec23p_Sec24p_Erv29p_Bet1p_Bos1p_complex Pre budding complex forming for soluble proteins, no gene assigned.
- KLMA_80185_COP_coated [endoplasmic reticulum] -> KLMA 80185 COP coated [cytoplasm]. KLMA_80185_COPII_common_ERGLA_Sec12p_Sar1p_Sec23p_Sec24p_Erv29p COPII formation, no gene assigned.
- H2O [cytoplasm] + GTP [cytoplasm] + KLMA 80185 COP coated [cytoplasm] -> H+ [cytoplasm] + phosphate [cytoplasm] + GDP [cytoplasm] + KLMA_80185[Golgi] [Golgi]. KLMA_80185_COPII_common_ERGLA_Ypt1p_Uso1p_bug1p_Bet3p_Bet5p_Trs20p_Trs23p_Trs31p_Trs33p COPII fusion, no gene assigned.
- 9 H2O[endoplasmic reticulum] + KLMA_80197_G3M9 [endoplasmic reticulum] -> 9 D-glucose[endoplasmic reticulum] + KLMA_80197_G2M9 [endoplasmic reticulum]. KLMA_80197_ERNG_FLI_NG_Cwh41p_complex ER Glycan trimming I, no gene assigned.
- 9 H2O[endoplasmic reticulum] + KLMA_80197_G2M9 [endoplasmic reticulum] -> 9 D-glucose[endoplasmic reticulum] + KLMA_80197_G1M9 [endoplasmic reticulum]. KLMA_80197_ERNG_FLII_NG_Rot2p_complex ER Glycan trimming II, no gene assigned.
- 9 H2O[endoplasmic reticulum] + KLMA_80197_G1M9 [endoplasmic reticulum] -> 9 D-glucose[endoplasmic reticulum] + KLMA_80197_M9 [endoplasmic reticulum]. KLMA_80197_ERNG_FLIII_NG_Rot2p_complex ER Glycan trimming III, no gene assigned.

Subsystem: Transport